A KEGG organism pathway
Organism: Achromobacter sp. 77 (Prokaryotes > Bacteria > Betaproteobacteria > Achromobacter)
Genes are placed on KEGG's reference pathway by orthology. The organism may not use every step.
Only part of this genome's gene assignments is listed here.

Reactions
Salicylate => 2,5-Dihydroxybenzoate. Salicylate + NADH + Oxygen + H+ <=> 2,5-Dihydroxybenzoate + NAD+ + H2O (R07709, EC 1.14.13.172). Catalysed by salicylate 5-hydroxylase large subunit: H4P35_04195; salicylate 5-hydroxylase small subunit: H4P35_04190.
Salicylate => 2,5-Dihydroxybenzoate. Salicylate + NADPH + Oxygen + H+ <=> 2,5-Dihydroxybenzoate + NADP+ + H2O (R07710, EC 1.14.13.172). Catalysed by salicylate 5-hydroxylase large subunit: H4P35_04195; salicylate 5-hydroxylase small subunit: H4P35_04190.
1-Hydroxymethylnaphthalene => 1-Naphthaldehyde. 1-Hydroxymethylnaphthalene + NAD+ <=> 1-Naphthaldehyde + NADH + H+ (R06917, EC 1.1.1.1). Catalysed by S-(hydroxymethyl)glutathione dehydrogenase / alcohol dehydrogenase: H4P35_01490; alcohol dehydrogenase, propanol-preferring: H4P35_12775, H4P35_13375, adhP (H4P35_20085).
(2-Naphthyl)methanol => 2-Naphthaldehyde. (2-Naphthyl)methanol + NAD+ <=> 2-Naphthaldehyde + NADH + H+ (R06927, EC 1.1.1.1). Catalysed by S-(hydroxymethyl)glutathione dehydrogenase / alcohol dehydrogenase: H4P35_01490; alcohol dehydrogenase, propanol-preferring: H4P35_12775, H4P35_13375, adhP.

Name of this pathway: Naphthalene degradation - Achromobacter sp. 77
KEGG pathway acho00626
Class: Metabolism > Xenobiotics biodegradation and metabolism
